# Fatty acid metabolism - Pectobacterium polonicum
KEGG pathway ppoo01212
Organism: Pectobacterium polonicum (Prokaryotes > Bacteria > Enterobacteria > Pectobacterium)
Derived from the reference map by orthology, which does not show that the pathway is active here.
Only part of this genome's gene assignments is listed here.
Class: Pathway map

Fatty acid biosynthesis, elongation (module M00083, complete in this genome):
1. Acetyl-[acyl-carrier protein] + Malonyl-[acyl-carrier protein] => Acetoacetyl-[acp]. Acetyl-[acyl-carrier protein] + Malonyl-[acyl-carrier protein] <=> Acetoacetyl-[acp] + CO2 + Acyl-carrier protein (R04355, EC 2.3.1.179, 2.3.1.41). Catalysed by 3-oxoacyl-[acyl-carrier-protein] synthase I: fabB (LW347_14355); 3-oxoacyl-[acyl-carrier-protein] synthase II: fabF (LW347_12710).
2. Acetoacetyl-[acp] => (3R)-3-Hydroxybutanoyl-[acyl-carrier protein]. Reaction R04533.
3. (3R)-3-Hydroxybutanoyl-[acyl-carrier protein] => But-2-enoyl-[acyl-carrier protein]. (3R)-3-Hydroxybutanoyl-[acyl-carrier protein] <=> But-2-enoyl-[acyl-carrier protein] + H2O (R04428, EC 4.2.1.59). Catalysed by 3-hydroxyacyl-[acyl-carrier protein] dehydratase / trans-2-decenoyl-[acyl-carrier protein] isomerase: fabA (LW347_12965); 3-hydroxyacyl-[acyl-carrier-protein] dehydratase: fabZ (LW347_05430).
4. But-2-enoyl-[acyl-carrier protein] => Butyryl-[acp]. Butyryl-[acp] + NAD+ <=> But-2-enoyl-[acyl-carrier protein] + NADH + H+ (R04429, EC 1.3.1.9). Catalysed by enoyl-[acyl-carrier protein] reductase I: fabI (LW347_11835). Alternatively: Butyryl-[acp] + NADP+ <=> But-2-enoyl-[acyl-carrier protein] + NADPH + H+ (R04430, EC 1.3.1.10). Catalysed by enoyl-[acyl-carrier protein] reductase I: fabI.
5. Butyryl-[acp] + Malonyl-[acyl-carrier protein] => 3-Oxohexanoyl-[acp]. Butyryl-[acp] + Malonyl-[acyl-carrier protein] <=> 3-Oxohexanoyl-[acp] + CO2 + Acyl-carrier protein (R04952, EC 2.3.1.179, 2.3.1.41). Catalysed by 3-oxoacyl-[acyl-carrier-protein] synthase I: fabB; 3-oxoacyl-[acyl-carrier-protein] synthase II: fabF.
6. 3-Oxohexanoyl-[acp] => (3R)-3-Hydroxyhexanoyl-[acyl-carrier protein]. Reaction R04953.
7. (3R)-3-Hydroxyhexanoyl-[acyl-carrier protein] => trans-Hex-2-enoyl-[acp]. (3R)-3-Hydroxyhexanoyl-[acyl-carrier protein] <=> trans-Hex-2-enoyl-[acp] + H2O (R04954, EC 4.2.1.59). Catalysed by 3-hydroxyacyl-[acyl-carrier protein] dehydratase / trans-2-decenoyl-[acyl-carrier protein] isomerase: fabA; 3-hydroxyacyl-[acyl-carrier-protein] dehydratase: fabZ.
8. trans-Hex-2-enoyl-[acp] => Hexanoyl-[acp]. Hexanoyl-[acp] + NAD+ <=> trans-Hex-2-enoyl-[acp] + NADH + H+ (R04955, EC 1.3.1.9). Catalysed by enoyl-[acyl-carrier protein] reductase I: fabI. Alternatively: Hexanoyl-[acp] + NADP+ <=> trans-Hex-2-enoyl-[acp] + NADPH + H+ (R04956, EC 1.3.1.10). Catalysed by enoyl-[acyl-carrier protein] reductase I: fabI.
9. Hexanoyl-[acp] + Malonyl-[acyl-carrier protein] => 3-Oxooctanoyl-[acp]. Hexanoyl-[acp] + Malonyl-[acyl-carrier protein] <=> 3-Oxooctanoyl-[acp] + CO2 + Acyl-carrier protein (R04957, EC 2.3.1.179, 2.3.1.41). Catalysed by 3-oxoacyl-[acyl-carrier-protein] synthase I: fabB; 3-oxoacyl-[acyl-carrier-protein] synthase II: fabF.
10. 3-Oxooctanoyl-[acp] => (3R)-3-Hydroxyoctanoyl-[acyl-carrier protein]. Reaction R04536.
11. (3R)-3-Hydroxyoctanoyl-[acyl-carrier protein] => trans-Oct-2-enoyl-[acp]. (3R)-3-Hydroxyoctanoyl-[acyl-carrier protein] <=> trans-Oct-2-enoyl-[acp] + H2O (R04537, EC 4.2.1.59). Catalysed by 3-hydroxyacyl-[acyl-carrier protein] dehydratase / trans-2-decenoyl-[acyl-carrier protein] isomerase: fabA; 3-hydroxyacyl-[acyl-carrier-protein] dehydratase: fabZ.
12. trans-Oct-2-enoyl-[acp] => Octanoyl-[acp]. Octanoyl-[acp] + NAD+ <=> trans-Oct-2-enoyl-[acp] + NADH + H+ (R04958, EC 1.3.1.9). Catalysed by enoyl-[acyl-carrier protein] reductase I: fabI. Alternatively: Octanoyl-[acp] + NADP+ <=> trans-Oct-2-enoyl-[acp] + NADPH + H+ (R04959, EC 1.3.1.10). Catalysed by enoyl-[acyl-carrier protein] reductase I: fabI.
13. Octanoyl-[acp] + Malonyl-[acyl-carrier protein] => 3-Oxodecanoyl-[acp]. Octanoyl-[acp] + Malonyl-[acyl-carrier protein] <=> 3-Oxodecanoyl-[acp] + CO2 + Acyl-carrier protein (R04960, EC 2.3.1.179, 2.3.1.41). Catalysed by 3-oxoacyl-[acyl-carrier-protein] synthase I: fabB; 3-oxoacyl-[acyl-carrier-protein] synthase II: fabF.
14. 3-Oxodecanoyl-[acp] => (3R)-3-Hydroxydecanoyl-[acyl-carrier protein]. Reaction R04534.
15. (3R)-3-Hydroxydecanoyl-[acyl-carrier protein] => trans-Dec-2-enoyl-[acp]. (3R)-3-Hydroxydecanoyl-[acyl-carrier protein] <=> trans-Dec-2-enoyl-[acp] + H2O (R04535, EC 4.2.1.59). Catalysed by 3-hydroxyacyl-[acyl-carrier protein] dehydratase / trans-2-decenoyl-[acyl-carrier protein] isomerase: fabA; 3-hydroxyacyl-[acyl-carrier-protein] dehydratase: fabZ.
16. trans-Dec-2-enoyl-[acp] => Decanoyl-[acp]. Decanoyl-[acp] + NAD+ <=> trans-Dec-2-enoyl-[acp] + NADH + H+ (R04961, EC 1.3.1.9). Catalysed by enoyl-[acyl-carrier protein] reductase I: fabI. Alternatively: Decanoyl-[acp] + NADP+ <=> trans-Dec-2-enoyl-[acp] + NADPH + H+ (R04962, EC 1.3.1.10). Catalysed by enoyl-[acyl-carrier protein] reductase I: fabI.
17. Decanoyl-[acp] + Malonyl-[acyl-carrier protein] => 3-Oxododecanoyl-[acp]. Decanoyl-[acp] + Malonyl-[acyl-carrier protein] <=> 3-Oxododecanoyl-[acp] + CO2 + Acyl-carrier protein (R04963, EC 2.3.1.179, 2.3.1.41). Catalysed by 3-oxoacyl-[acyl-carrier-protein] synthase I: fabB; 3-oxoacyl-[acyl-carrier-protein] synthase II: fabF.
18. 3-Oxododecanoyl-[acp] => (3R)-3-Hydroxydodecanoyl-[acyl-carrier protein]. Reaction R04964.
19. (3R)-3-Hydroxydodecanoyl-[acyl-carrier protein] => trans-Dodec-2-enoyl-[acp]. (3R)-3-Hydroxydodecanoyl-[acyl-carrier protein] <=> trans-Dodec-2-enoyl-[acp] + H2O (R04965, EC 4.2.1.59). Catalysed by 3-hydroxyacyl-[acyl-carrier protein] dehydratase / trans-2-decenoyl-[acyl-carrier protein] isomerase: fabA; 3-hydroxyacyl-[acyl-carrier-protein] dehydratase: fabZ.
20. trans-Dodec-2-enoyl-[acp] => Dodecanoyl-[acyl-carrier protein]. Dodecanoyl-[acyl-carrier protein] + NAD+ <=> trans-Dodec-2-enoyl-[acp] + NADH + H+ (R04724, EC 1.3.1.9). Catalysed by enoyl-[acyl-carrier protein] reductase I: fabI. Alternatively: Dodecanoyl-[acyl-carrier protein] + NADP+ <=> trans-Dodec-2-enoyl-[acp] + NADPH + H+ (R04725, EC 1.3.1.10). Catalysed by enoyl-[acyl-carrier protein] reductase I: fabI.
21. Dodecanoyl-[acyl-carrier protein] + Malonyl-[acyl-carrier protein] => 3-Oxotetradecanoyl-[acp]. Dodecanoyl-[acyl-carrier protein] + Malonyl-[acyl-carrier protein] <=> 3-Oxotetradecanoyl-[acp] + CO2 + Acyl-carrier protein (R04726, EC 2.3.1.179, 2.3.1.41). Catalysed by 3-oxoacyl-[acyl-carrier-protein] synthase I: fabB; 3-oxoacyl-[acyl-carrier-protein] synthase II: fabF.
22. 3-Oxotetradecanoyl-[acp] => (3R)-3-Hydroxytetradecanoyl-[acyl-carrier protein]. Reaction R04566.
23. (3R)-3-Hydroxytetradecanoyl-[acyl-carrier protein] => trans-Tetradec-2-enoyl-[acp]. (3R)-3-Hydroxytetradecanoyl-[acyl-carrier protein] <=> trans-Tetradec-2-enoyl-[acp] + H2O (R04568, EC 4.2.1.59). Catalysed by 3-hydroxyacyl-[acyl-carrier protein] dehydratase / trans-2-decenoyl-[acyl-carrier protein] isomerase: fabA; 3-hydroxyacyl-[acyl-carrier-protein] dehydratase: fabZ.
24. trans-Tetradec-2-enoyl-[acp] => Tetradecanoyl-[acp]. Tetradecanoyl-[acp] + NAD+ <=> trans-Tetradec-2-enoyl-[acp] + NADH + H+ (R04966, EC 1.3.1.9). Catalysed by enoyl-[acyl-carrier protein] reductase I: fabI. Alternatively: Tetradecanoyl-[acp] + NADP+ <=> trans-Tetradec-2-enoyl-[acp] + NADPH + H+ (R04967, EC 1.3.1.10). Catalysed by enoyl-[acyl-carrier protein] reductase I: fabI.
25. Tetradecanoyl-[acp] + Malonyl-[acyl-carrier protein] => 3-Oxohexadecanoyl-[acp]. Tetradecanoyl-[acp] + Malonyl-[acyl-carrier protein] <=> 3-Oxohexadecanoyl-[acp] + CO2 + Acyl-carrier protein (R04968, EC 2.3.1.179, 2.3.1.41). Catalysed by 3-oxoacyl-[acyl-carrier-protein] synthase I: fabB; 3-oxoacyl-[acyl-carrier-protein] synthase II: fabF.
26. 3-Oxohexadecanoyl-[acp] => (3R)-3-Hydroxypalmitoyl-[acyl-carrier protein]. Reaction R04543.
27. (3R)-3-Hydroxypalmitoyl-[acyl-carrier protein] => trans-Hexadec-2-enoyl-[acp]. (3R)-3-Hydroxypalmitoyl-[acyl-carrier protein] <=> trans-Hexadec-2-enoyl-[acp] + H2O (R04544, EC 4.2.1.59). Catalysed by 3-hydroxyacyl-[acyl-carrier protein] dehydratase / trans-2-decenoyl-[acyl-carrier protein] isomerase: fabA; 3-hydroxyacyl-[acyl-carrier-protein] dehydratase: fabZ.
28. trans-Hexadec-2-enoyl-[acp] => Hexadecanoyl-[acp]. Hexadecanoyl-[acp] + NAD+ <=> trans-Hexadec-2-enoyl-[acp] + NADH + H+ (R04969, EC 1.3.1.9). Catalysed by enoyl-[acyl-carrier protein] reductase I: fabI. Alternatively: Hexadecanoyl-[acp] + NADP+ <=> trans-Hexadec-2-enoyl-[acp] + NADPH + H+ (R04970, EC 1.3.1.10). Catalysed by enoyl-[acyl-carrier protein] reductase I: fabI.

beta-Oxidation (module M00087, complete in this genome):
1. Palmitoyl-CoA => trans-Hexadec-2-enoyl-CoA. Palmitoyl-CoA + FAD <=> trans-Hexadec-2-enoyl-CoA + FADH2 (R01279, EC 1.3.99.-). Catalysed by acyl-CoA dehydrogenase: fadE (LW347_16685).
2. trans-Hexadec-2-enoyl-CoA <=> (S)-3-Hydroxyhexadecanoyl-CoA. (S)-3-Hydroxyhexadecanoyl-CoA <=> trans-Hexadec-2-enoyl-CoA + H2O (R04738, EC 4.2.1.17). Catalysed by 3-hydroxyacyl-CoA dehydrogenase / enoyl-CoA hydratase / 3-hydroxybutyryl-CoA epimerase: fadJ (LW347_14430); 3-hydroxyacyl-CoA dehydrogenase / enoyl-CoA hydratase / 3-hydroxybutyryl-CoA epimerase / enoyl-CoA isomerase: fadB (LW347_01220).
3. (S)-3-Hydroxyhexadecanoyl-CoA <=> 3-Oxopalmitoyl-CoA. (S)-3-Hydroxyhexadecanoyl-CoA + NAD+ <=> 3-Oxopalmitoyl-CoA + NADH + H+ (R04737, EC 1.1.1.35). Catalysed by 3-hydroxyacyl-CoA dehydrogenase / enoyl-CoA hydratase / 3-hydroxybutyryl-CoA epimerase: fadJ; 3-hydroxyacyl-CoA dehydrogenase / enoyl-CoA hydratase / 3-hydroxybutyryl-CoA epimerase / enoyl-CoA isomerase: fadB.
4. 3-Oxopalmitoyl-CoA <=> Tetradecanoyl-CoA + Acetyl-CoA. Tetradecanoyl-CoA + Acetyl-CoA <=> CoA + 3-Oxopalmitoyl-CoA (R03991, EC 2.3.1.16). Catalysed by acetyl-CoA acyltransferase: fadA (LW347_01215), fadI (LW347_14435).
5. Tetradecanoyl-CoA => trans-Tetradec-2-enoyl-CoA. Tetradecanoyl-CoA + FAD <=> trans-Tetradec-2-enoyl-CoA + FADH2 (R03990, EC 1.3.99.-). Catalysed by acyl-CoA dehydrogenase: fadE.
6. trans-Tetradec-2-enoyl-CoA <=> (S)-3-Hydroxytetradecanoyl-CoA. (S)-3-Hydroxytetradecanoyl-CoA <=> trans-Tetradec-2-enoyl-CoA + H2O (R04740, EC 4.2.1.17). Catalysed by 3-hydroxyacyl-CoA dehydrogenase / enoyl-CoA hydratase / 3-hydroxybutyryl-CoA epimerase: fadJ; 3-hydroxyacyl-CoA dehydrogenase / enoyl-CoA hydratase / 3-hydroxybutyryl-CoA epimerase / enoyl-CoA isomerase: fadB.
7. (S)-3-Hydroxytetradecanoyl-CoA <=> 3-Oxotetradecanoyl-CoA. (S)-3-Hydroxytetradecanoyl-CoA + NAD+ <=> 3-Oxotetradecanoyl-CoA + NADH (R04739, EC 1.1.1.35). Catalysed by 3-hydroxyacyl-CoA dehydrogenase / enoyl-CoA hydratase / 3-hydroxybutyryl-CoA epimerase: fadJ; 3-hydroxyacyl-CoA dehydrogenase / enoyl-CoA hydratase / 3-hydroxybutyryl-CoA epimerase / enoyl-CoA isomerase: fadB.
8. 3-Oxotetradecanoyl-CoA <=> Lauroyl-CoA + Acetyl-CoA. Lauroyl-CoA + Acetyl-CoA <=> CoA + 3-Oxotetradecanoyl-CoA (R03858, EC 2.3.1.16). Catalysed by acetyl-CoA acyltransferase: fadA, fadI.
9. Lauroyl-CoA => 2-trans-Dodecenoyl-CoA. Lauroyl-CoA + FAD <=> 2-trans-Dodecenoyl-CoA + FADH2 (R03857, EC 1.3.99.-). Catalysed by acyl-CoA dehydrogenase: fadE.
10. 2-trans-Dodecenoyl-CoA <=> (S)-3-Hydroxydodecanoyl-CoA. (S)-3-Hydroxydodecanoyl-CoA <=> 2-trans-Dodecenoyl-CoA + H2O (R04170, EC 4.2.1.17). Catalysed by 3-hydroxyacyl-CoA dehydrogenase / enoyl-CoA hydratase / 3-hydroxybutyryl-CoA epimerase: fadJ; 3-hydroxyacyl-CoA dehydrogenase / enoyl-CoA hydratase / 3-hydroxybutyryl-CoA epimerase / enoyl-CoA isomerase: fadB.
11. (S)-3-Hydroxydodecanoyl-CoA <=> 3-Oxododecanoyl-CoA. (S)-3-Hydroxydodecanoyl-CoA + NAD+ <=> 3-Oxododecanoyl-CoA + NADH + H+ (R04741, EC 1.1.1.35). Catalysed by 3-hydroxyacyl-CoA dehydrogenase / enoyl-CoA hydratase / 3-hydroxybutyryl-CoA epimerase: fadJ; 3-hydroxyacyl-CoA dehydrogenase / enoyl-CoA hydratase / 3-hydroxybutyryl-CoA epimerase / enoyl-CoA isomerase: fadB.
12. 3-Oxododecanoyl-CoA <=> Decanoyl-CoA + Acetyl-CoA. Decanoyl-CoA + Acetyl-CoA <=> CoA + 3-Oxododecanoyl-CoA (R04742, EC 2.3.1.16). Catalysed by acetyl-CoA acyltransferase: fadA, fadI.
13. Decanoyl-CoA => trans-Dec-2-enoyl-CoA. Decanoyl-CoA + FAD <=> trans-Dec-2-enoyl-CoA + FADH2 (R04754, EC 1.3.99.-). Catalysed by acyl-CoA dehydrogenase: fadE.
14. trans-Dec-2-enoyl-CoA <=> (S)-Hydroxydecanoyl-CoA. (S)-Hydroxydecanoyl-CoA <=> trans-Dec-2-enoyl-CoA + H2O (R04744, EC 4.2.1.17). Catalysed by 3-hydroxyacyl-CoA dehydrogenase / enoyl-CoA hydratase / 3-hydroxybutyryl-CoA epimerase: fadJ; 3-hydroxyacyl-CoA dehydrogenase / enoyl-CoA hydratase / 3-hydroxybutyryl-CoA epimerase / enoyl-CoA isomerase: fadB.
15. (S)-Hydroxydecanoyl-CoA <=> 3-Oxodecanoyl-CoA. Reaction R04743.
16. 3-Oxodecanoyl-CoA <=> Octanoyl-CoA + Acetyl-CoA. Octanoyl-CoA + Acetyl-CoA <=> CoA + 3-Oxodecanoyl-CoA (R03778, EC 2.3.1.16). Catalysed by acetyl-CoA acyltransferase: fadA, fadI.
17. Octanoyl-CoA => trans-Oct-2-enoyl-CoA. Octanoyl-CoA + FAD <=> trans-Oct-2-enoyl-CoA + FADH2 (R03777, EC 1.3.99.-). Catalysed by acyl-CoA dehydrogenase: fadE.
18. trans-Oct-2-enoyl-CoA <=> (S)-3-Hydroxyoctanoyl-CoA. (S)-3-Hydroxyoctanoyl-CoA <=> trans-Oct-2-enoyl-CoA + H2O (R04746, EC 4.2.1.17). Catalysed by 3-hydroxyacyl-CoA dehydrogenase / enoyl-CoA hydratase / 3-hydroxybutyryl-CoA epimerase: fadJ; 3-hydroxyacyl-CoA dehydrogenase / enoyl-CoA hydratase / 3-hydroxybutyryl-CoA epimerase / enoyl-CoA isomerase: fadB.
19. (S)-3-Hydroxyoctanoyl-CoA <=> 3-Oxooctanoyl-CoA. (S)-3-Hydroxyoctanoyl-CoA + NAD+ <=> 3-Oxooctanoyl-CoA + NADH + H+ (R04745, EC 1.1.1.35). Catalysed by 3-hydroxyacyl-CoA dehydrogenase / enoyl-CoA hydratase / 3-hydroxybutyryl-CoA epimerase: fadJ; 3-hydroxyacyl-CoA dehydrogenase / enoyl-CoA hydratase / 3-hydroxybutyryl-CoA epimerase / enoyl-CoA isomerase: fadB.
20. 3-Oxooctanoyl-CoA <=> Hexanoyl-CoA + Acetyl-CoA. Hexanoyl-CoA + Acetyl-CoA <=> CoA + 3-Oxooctanoyl-CoA (R04747, EC 2.3.1.16). Catalysed by acetyl-CoA acyltransferase: fadA, fadI.
21. Hexanoyl-CoA => trans-Hex-2-enoyl-CoA. Hexanoyl-CoA + FAD <=> trans-Hex-2-enoyl-CoA + FADH2 (R04751, EC 1.3.99.-). Catalysed by acyl-CoA dehydrogenase: fadE.
22. trans-Hex-2-enoyl-CoA <=> (S)-Hydroxyhexanoyl-CoA. (S)-Hydroxyhexanoyl-CoA <=> trans-Hex-2-enoyl-CoA + H2O (R04749, EC 4.2.1.17). Catalysed by 3-hydroxyacyl-CoA dehydrogenase / enoyl-CoA hydratase / 3-hydroxybutyryl-CoA epimerase: fadJ; 3-hydroxyacyl-CoA dehydrogenase / enoyl-CoA hydratase / 3-hydroxybutyryl-CoA epimerase / enoyl-CoA isomerase: fadB.
23. (S)-Hydroxyhexanoyl-CoA <=> 3-Oxohexanoyl-CoA. (S)-Hydroxyhexanoyl-CoA + NAD+ <=> 3-Oxohexanoyl-CoA + NADH + H+ (R04748, EC 1.1.1.35). Catalysed by 3-hydroxyacyl-CoA dehydrogenase / enoyl-CoA hydratase / 3-hydroxybutyryl-CoA epimerase: fadJ; 3-hydroxyacyl-CoA dehydrogenase / enoyl-CoA hydratase / 3-hydroxybutyryl-CoA epimerase / enoyl-CoA isomerase: fadB.
24. 3-Oxohexanoyl-CoA <=> Butanoyl-CoA + Acetyl-CoA. Acetyl-CoA + Butanoyl-CoA <=> CoA + 3-Oxohexanoyl-CoA (R01177, EC 2.3.1.16, 2.3.1.9). Catalysed by acetyl-CoA C-acetyltransferase: LW347_06405; acetyl-CoA acyltransferase: fadA, fadI.
25. Butanoyl-CoA <=> Crotonoyl-CoA. Butanoyl-CoA + FAD <=> FADH2 + Crotonoyl-CoA (R01175, EC 1.3.99.-). Catalysed by acyl-CoA dehydrogenase: fadE.
26. Crotonoyl-CoA <=> (S)-3-Hydroxybutanoyl-CoA. (S)-3-Hydroxybutanoyl-CoA <=> Crotonoyl-CoA + H2O (R03026, EC 4.2.1.17). Catalysed by 3-hydroxyacyl-CoA dehydrogenase / enoyl-CoA hydratase / 3-hydroxybutyryl-CoA epimerase: fadJ; 3-hydroxyacyl-CoA dehydrogenase / enoyl-CoA hydratase / 3-hydroxybutyryl-CoA epimerase / enoyl-CoA isomerase: fadB.
27. (S)-3-Hydroxybutanoyl-CoA <=> Acetoacetyl-CoA. (S)-3-Hydroxybutanoyl-CoA + NAD+ <=> Acetoacetyl-CoA + NADH + H+ (R01975, EC 1.1.1.35). Catalysed by 3-hydroxyacyl-CoA dehydrogenase / enoyl-CoA hydratase / 3-hydroxybutyryl-CoA epimerase: fadJ; 3-hydroxyacyl-CoA dehydrogenase / enoyl-CoA hydratase / 3-hydroxybutyryl-CoA epimerase / enoyl-CoA isomerase: fadB.
28. Acetoacetyl-CoA <=> Acetyl-CoA. 2 Acetyl-CoA <=> CoA + Acetoacetyl-CoA (R00238, EC 2.3.1.16, 2.3.1.9). Catalysed by acetyl-CoA C-acetyltransferase: LW347_06405; acetyl-CoA acyltransferase: fadA, fadI.

Fatty acid biosynthesis, initiation (module M00082, partly present):
1. Acetyl-CoA => Malonyl-CoA. ATP + Acetyl-CoA + HCO3- <=> ADP + Orthophosphate + Malonyl-CoA (R00742, EC 6.4.1.2). Catalysed by acetyl-CoA carboxylase, biotin carboxylase subunit: accC (LW347_01585); acetyl-CoA carboxylase carboxyl transferase subunit alpha: accA (LW347_05455); acetyl-CoA carboxylase carboxyl transferase subunit beta: accD (LW347_14320); acetyl-CoA carboxylase biotin carboxyl carrier protein: accB (LW347_01590).
2. Malonyl-CoA => Malonyl-[acyl-carrier protein]. Malonyl-CoA + Acyl-carrier protein <=> CoA + Malonyl-[acyl-carrier protein] (R01626, EC 2.3.1.39). Catalysed by [acyl-carrier-protein] S-malonyltransferase: fabD (LW347_12725).
3. From the substrate of step 1: Acetyl-CoA => Acetyl-[acyl-carrier protein]. Reaction R01624.
4. Acetyl-[acyl-carrier protein] + Malonyl-[acyl-carrier protein] => Acetoacetyl-[acp]. Reaction R04355 (fabB, fabF), as in step 1 of module M00083.

Further reactions:
- Hexadecanoyl-[acp] => 3-Oxostearoyl-[acp]. Hexadecanoyl-[acp] + Malonyl-[acyl-carrier protein] <=> 3-Oxostearoyl-[acp] + Acyl-carrier protein + CO2 (R07762, EC 2.3.1.179, 2.3.1.41). Catalysed by 3-oxoacyl-[acyl-carrier-protein] synthase I: fabB; 3-oxoacyl-[acyl-carrier-protein] synthase II: fabF.
- (3R)-3-Hydroxyoctadecanoyl-[acyl-carrier protein] => (2E)-Octadecenoyl-[acp]. (3R)-3-Hydroxyoctadecanoyl-[acyl-carrier protein] <=> (2E)-Octadecenoyl-[acp] + H2O (R07764, EC 2.3.1.-, 4.2.1.-). Catalysed by 3-hydroxyacyl-[acyl-carrier-protein] dehydratase: fabZ.
- (2E)-Octadecenoyl-[acp] => Octadecanoyl-[acyl-carrier protein]. (2E)-Octadecenoyl-[acp] + NADH + H+ <=> Octadecanoyl-[acyl-carrier protein] + NAD+ (R07765, EC 1.3.1.9). Catalysed by enoyl-[acyl-carrier protein] reductase I: fabI.

Modules complete in this genome:
- Fatty acid biosynthesis, elongation (M00083)
- beta-Oxidation (M00087)
